A KEGG organism pathway
Organism: Bifidobacterium longum DJO10A (Prokaryotes > Bacteria > Actinomycetota > Bifidobacterium)
Genes are placed on KEGG's reference pathway by orthology. The organism may not use every step.

[Reactions]
  Xylitol <=> D-Xylulose. Xylitol + NAD+ <=> D-Xylulose + NADH + H+ (R01896, EC 1.1.1.9). Catalysed by D-xylulose reductase: tdh3 (BLD_1700).
  D-Xylulose <=> D-Xylulose 5-phosphate. ATP + D-Xylulose <=> ADP + D-Xylulose 5-phosphate (R01639, EC 2.7.1.17). Catalysed by xylulokinase: xylB (BLD_1886), gntK1 (BLD_0150).
  D-Glucose 1-phosphate => UDP-glucose. UTP + D-Glucose 1-phosphate <=> Diphosphate + UDP-glucose (R00289, EC 2.7.7.9). Catalysed by UTP--glucose-1-phosphate uridylyltransferase: BLD_0464.
  D-Xylose <=> D-Xylulose (R01432, EC 5.3.1.5). Catalysed by xylose isomerase: xylA (BLD_1871).
  D-Ribulose 5-phosphate <=> D-Xylulose 5-phosphate (R01529, EC 5.1.3.1). Catalysed by ribulose-phosphate 3-epimerase: rpe (BLD_0480).
  L-Arabinose <=> L-Ribulose (R01761, EC 5.3.1.4). Catalysed by L-arabinose isomerase: araA (BLD_1018).
  L-Ribulose 5-phosphate <=> D-Xylulose 5-phosphate (R05850, EC 5.1.3.4). Catalysed by L-ribulose-5-phosphate 4-epimerase: araD (BLD_1019).

[Compounds on the reference map, across all species]
Pyruvate; 2-Oxoglutarate; UDP-glucose; D-Glucose 1-phosphate; Glycerone phosphate; Glycerol; UDP-glucuronate; D-Xylose; D-Glucuronate; D-Ribulose 5-phosphate; 2-Dehydro-3-deoxy-D-gluconate; D-Arabinose; D-Xylulose 5-phosphate; L-Arabinose; Glycolaldehyde; D-Ribulose; D-Xylulose; L-Xylulose; D-Galacturonate; Xylitol; 2,5-Dioxopentanoate; Pectate; Ribitol; D-Lyxose; D-Xylonate; L-Ribulose; D-Mannonate; L-Arabitol; D-Tagaturonate; 3-Dehydro-L-gulonate; Pectin; CDP-ribitol; L-Gulonate; D-Altronate; D-Fructuronate; D-Ribitol 5-phosphate; L-Ribulose 5-phosphate; L-Lyxose; D-Arabitol; D-Xylonolactone; Digalacturonate; L-Glyceraldehyde; D-Xylono-1,4-lactone; beta-D-Glucuronoside; L-Xylulose 5-phosphate; 2-Dehydro-3-deoxy-D-xylonate; 5-Dehydro-4-deoxy-D-glucuronate; (4S)-4,6-Dihydroxy-2,5-dioxohexanoate; (4R,5S)-4,5,6-Trihydroxy-2,3-dioxohexanoate; D-Glucuronate 1-phosphate; L-Xylonate; L-Lyxonate; 4-(4-Deoxy-alpha-D-gluc-4-enuronosyl)-D-galacturonate; L-Xylulose 1-phosphate; 3-Dehydro-L-gulonate 6-phosphate; L-Galactonate; 2-Dehydro-3-deoxy-L-galactonate; D-Ribulose 1-phosphate; 4-Deoxy-L-threo-hex-4-enopyranuronate

This pathway is Pentose and glucuronate interconversions - Bifidobacterium longum DJO10A.
KEGG pathway blj00040
Class: Metabolism > Carbohydrate metabolism

[Related pathways]
  Glycolysis / Gluconeogenesis; Citrate cycle (TCA cycle); Pentose phosphate pathway; Galactose metabolism; Ascorbate and aldarate metabolism; Starch and sucrose metabolism; Amino sugar and nucleotide sugar metabolism; Glycerolipid metabolism; Inositol phosphate metabolism; Riboflavin metabolism
